SRR9206322.asm1 (Gibbons-Lab/2021_microbiome_course_data): Folate Metabolism
Organism: an organism or community that the file does not name
18 reactions and 19 genes.
The model file names no subsystems; reactions are grouped by the subsystem or pathway that their identifiers have in BiGG, VMH, KEGG or MetaCyc, so a group may be only a fragment of its pathway.

1. Alkaline phosphatase  Dihydroneopterin, EC 3.1.3.1
   2-Amino-4-hydroxy-6-(erythro-1,2,3-trihydroxypropyl)dihydropteridine triphosphate + 3 H2O → Dihydroneopterin + 2 H+ + 3 Phosphate  (cytosol)
   Genes: k141_1_8

2. Folate reductase, EC 1.5.1.3
   Folate + NADPH + H+ → 7,8-Dihydrofolate + NADP+  (cytosol)
   Genes: k141_84_84

3. Formimidoyltransferase cyclodeaminase reversible, EC 4.3.1.4
   5-Formiminotetrahydrofolate + 2 H+ → 5,10-Methenyltetrahydrofolate + Ammonium  (cytosol)
   Genes: k141_71_72 or k141_71_74

4. Methenyltetrahydrofolate cyclohydrolase, EC 1.5.1.15, 3.5.4.9
   H2O + 5,10-Methenyltetrahydrofolate ⇌ 10-Formyltetrahydrofolate + H+  (cytosol)
   Genes: k141_26_91 or k141_39_62 or k141_71_74

5. Formyltetrahydrofolate deformylase, EC 3.5.1.10
   10-Formyltetrahydrofolate + H2O → Formate + H+ + 5,6,7,8-Tetrahydrofolate  (cytosol)
   Genes: k141_52_159

6. Formate-tetrahydrofolate ligase, EC 6.3.4.3
   ATP + Formate + 5,6,7,8-Tetrahydrofolate → 10-Formyltetrahydrofolate + ADP + Phosphate  (cytosol)
   Genes: k141_26_91 or k141_39_62

7. Glycine Cleavage System, EC 1.4.4.2, 1.8.1.4, 2.1.2.10
   Glycine + NAD+ + 5,6,7,8-Tetrahydrofolate → CO2 + 5,10-Methylenetetrahydrofolate + NADH + Ammonium  (cytosol)
   Genes: k141_44_90 or (k141_39_28 and k141_44_90 and k141_62_12 and k141_6_26)

8. Methylenetetrahydrofolate dehydrogenase (NADP), EC 1.5.1.5
   5,10-Methylenetetrahydrofolate + NADP+ ⇌ 5,10-Methenyltetrahydrofolate + NADPH  (cytosol)
   Genes: k141_26_91 or k141_39_62

9. Methenyltetrahydrofolate cyclohydrolase, EC 1.5.1.15, 3.5.4.9
   H2O + 5,10-Methenyltetrahydrofolate → 10-Formyltetrahydrofolate + H+  (cytosol)
   Genes: k141_26_91

10. Tetrahydrofolate aminomethyltransferase, EC 2.1.2.10
   H2O + 5,10-Methenyltetrahydrofolate → 5-Formyltetrahydrofolate + H+  (cytosol)
   Genes: k141_39_63

11. Aminomethyltransferase, EC 2.1.2.10
   5-Formyltetrahydrofolate + H+ → H2O + 5,10-Methenyltetrahydrofolate  (cytosol)
   Genes: k141_62_12

12. 5 formethyltetrahydrofolate cyclo ligase, EC 6.3.3.2
   5-Formyltetrahydrofolate + ATP → ADP + 5,10-Methenyltetrahydrofolate + Phosphate  (cytosol)
   Genes: k141_14_179

13. 5-Formyltetrahydrofolate, EC 2.1.2.5
   5-Formyltetrahydrofolate + L-Glutamate → N-Formyl-L-glutamate + 5,6,7,8-Tetrahydrofolate  (cytosol)
   Genes: k141_71_72

14. Methylenetetrahydrofolate dehydrogenase  NAD, EC 1.5.1.15
   5,10-Methylenetetrahydrofolate + NAD+ → 5,10-Methenyltetrahydrofolate + NADH  (cytosol)
   Genes: k141_26_91 or k141_32_11

15. 5,10-methylenetetrahydrofolate reductase (NADH), EC 1.5.1.20
   2 H+ + 5,10-Methylenetetrahydrofolate + NADH → 5-Methyltetrahydrofolate + NAD+  (cytosol)
   Genes: k141_65_27

16. 5 10 methylenetetrahydrofolatereductase  NADPH, EC 1.5.1.20
   2 H+ + 5,10-Methylenetetrahydrofolate + NADPH → 5-Methyltetrahydrofolate + NADP+  (cytosol)
   Genes: k141_60_90 or k141_65_27

17. 2-amino-4-hydroxy-6-hydroxymethyldihydropteridine diphosphokinase
   2 Amino 4 hydroxy 6 hydroxymethyl 7 8 dihydropteridine + ATP → 2 Amino 4 hydroxy 6 hydroxymethyl 7 8 dihydropteridine diphosphate + AMP + H+  (cytosol)
   Genes: k141_6_77 or k141_89_43

18. Dihydropteroate synthase, EC 2.5.1.15
   2 Amino 4 hydroxy 6 hydroxymethyl 7 8 dihydropteridine diphosphate + 4-Aminobenzoate → Dihydropteroate + Diphosphate  (cytosol)
   Genes: k141_8_50

Genes: k141_1_8, k141_8_50, k141_84_84, k141_62_12, k141_71_72, k141_71_74, k141_14_179, k141_52_159, k141_26_91, k141_39_62, k141_44_90, k141_39_28, k141_6_26, k141_6_77, k141_89_43, k141_32_11, k141_65_27, k141_60_90, k141_39_63